2-Oxocarboxylic acid metabolism - Acinetobacter sp. WCHAc010052
KEGG pathway acwc01210
Organism: Acinetobacter sp. WCHAc010052 (Prokaryotes > Bacteria > other Gammaproteobacteria > Acinetobacter)
Derived from the reference map by orthology, which does not show that the pathway is active here.
Only part of this genome's gene assignments is listed here.
Class: Pathway map

## Leucine biosynthesis, 2-oxoisovalerate => 2-oxoisocaproate (module M00432, complete in this genome)
1) 3-Methyl-2-oxobutanoic acid + Acetyl-CoA => alpha-Isopropylmalate. alpha-Isopropylmalate + CoA <=> Acetyl-CoA + 3-Methyl-2-oxobutanoic acid + H2O (R01213, EC 2.3.3.13). Catalysed by 2-isopropylmalate synthase: leuA (CDG61_02885).
2) alpha-Isopropylmalate => (2R,3S)-3-Isopropylmalate. alpha-Isopropylmalate <=> 2-Isopropylmaleate + H2O (R03968, EC 4.2.1.33). Catalysed by 3-isopropylmalate/(R)-2-methylmalate dehydratase large subunit: leuC (CDG61_15100); 3-isopropylmalate/(R)-2-methylmalate dehydratase small subunit: leuD (CDG61_15095). Then: (2R,3S)-3-Isopropylmalate <=> 2-Isopropylmaleate + H2O (R04001, EC 4.2.1.33). Catalysed by 3-isopropylmalate/(R)-2-methylmalate dehydratase large subunit: leuC; 3-isopropylmalate/(R)-2-methylmalate dehydratase small subunit: leuD.
3) (2R,3S)-3-Isopropylmalate => 4-Methyl-2-oxopentanoate. (2R,3S)-3-Isopropylmalate + NAD+ <=> (2S)-2-Isopropyl-3-oxosuccinate + NADH + H+ (R04426, EC 1.1.1.85). Catalysed by 3-isopropylmalate dehydrogenase: leuB (CDG61_15085). Then: 4-Methyl-2-oxopentanoate + CO2 <=> (2S)-2-Isopropyl-3-oxosuccinate (R01652). Non-enzymatic.

## Isoleucine biosynthesis, pyruvate => 2-oxobutanoate (module M00535, partly present)
1) Pyruvate => (R)-2-Methylmalate. Reaction R07399.
2) (R)-2-Methylmalate => 2-Methylmaleate. (R)-2-Methylmalate <=> 2-Methylmaleate + H2O (R03896, EC 4.2.1.35). Catalysed by 3-isopropylmalate/(R)-2-methylmalate dehydratase large subunit: leuC; 3-isopropylmalate/(R)-2-methylmalate dehydratase small subunit: leuD.
3) 2-Methylmaleate => D-erythro-3-Methylmalate. 2-Methylmaleate + H2O <=> D-erythro-3-Methylmalate (R03898, EC 4.2.1.35). Catalysed by 3-isopropylmalate/(R)-2-methylmalate dehydratase large subunit: leuC; 3-isopropylmalate/(R)-2-methylmalate dehydratase small subunit: leuD.
4) D-erythro-3-Methylmalate => 2-Oxobutanoate. 2-Oxobutanoate + CO2 + NADH + H+ <=> D-erythro-3-Methylmalate + NAD+ (R00994, EC 1.1.1.85). Catalysed by 3-isopropylmalate dehydrogenase: leuB.

## Further reactions
- Pyruvate => (S)-2-Acetolactate. (S)-2-Acetolactate + CO2 <=> 2 Pyruvate (R00226, EC 2.2.1.6). Catalysed by acetolactate synthase I/II/III large subunit: CDG61_03290; acetolactate synthase I/III small subunit: CDG61_03295.
- 2-Oxobutanoate => (S)-2-Aceto-2-hydroxybutanoate. Pyruvate + 2-Oxobutanoate <=> (S)-2-Aceto-2-hydroxybutanoate + CO2 (R08648, EC 2.2.1.6). Catalysed by acetolactate synthase I/II/III large subunit: CDG61_03290; acetolactate synthase I/III small subunit: CDG61_03295.
- N-Acetyl-L-glutamate => N-Acetyl-L-glutamate 5-phosphate. ATP + N-Acetyl-L-glutamate <=> ADP + N-Acetyl-L-glutamate 5-phosphate (R02649, EC 2.7.2.8). Catalysed by acetylglutamate kinase: argB (CDG61_04165).
- Oxaloacetate + Acetyl-CoA => Citrate. Citrate + CoA <=> Acetyl-CoA + H2O + Oxaloacetate (R00351, EC 2.3.3.1). Catalysed by citrate synthase: gltA (CDG61_05125).
- 4-Phospho-L-aspartate => L-Aspartate 4-semialdehyde. L-Aspartate 4-semialdehyde + Orthophosphate + NADP+ <=> 4-Phospho-L-aspartate + NADPH + H+ (R02291, EC 1.2.1.11). Catalysed by aspartate-semialdehyde dehydrogenase: asd (CDG61_15045).
- 2-Oxoglutarate => Succinyl-CoA. 2-Oxoglutarate + CoA + NAD+ <=> Succinyl-CoA + CO2 + NADH + H+ (R08549, EC 1.2.1.105). Catalysed by 2-oxoglutarate dehydrogenase E1 component: CDG61_05150; dihydrolipoyl dehydrogenase: lpdA (CDG61_05160).
- 2-Oxoadipate => Glutaryl-CoA. 2-Oxoadipate + CoA + NAD+ <=> Glutaryl-CoA + CO2 + NADH + H+ (R01933, EC 1.2.1.-). Catalysed by dihydrolipoyl dehydrogenase: lpdA.
- Pyruvate => Acetyl-CoA. Pyruvate + CoA + NAD+ <=> Acetyl-CoA + CO2 + NADH + H+ (R00209, EC 1.2.1.104). Catalysed by pyruvate dehydrogenase E1 component: aceE (CDG61_01160); dihydrolipoyl dehydrogenase: lpdA.
- 3-Methyl-2-oxobutanoic acid => 2-Methylpropanoyl-CoA. 3-Methyl-2-oxobutanoic acid + CoA + NAD+ <=> 2-Methylpropanoyl-CoA + CO2 + NADH + H+ (R01210, EC 1.2.1.25). Catalysed by dihydrolipoyl dehydrogenase: lpdA.
- (S)-3-Methyl-2-oxopentanoic acid => (S)-2-Methylbutanoyl-CoA. (S)-3-Methyl-2-oxopentanoic acid + CoA + NAD+ <=> (S)-2-Methylbutanoyl-CoA + CO2 + NADH + H+ (R03171, EC 1.2.1.25). Catalysed by dihydrolipoyl dehydrogenase: lpdA.
- alpha-Isopropylmalate => (2R,3S)-3-Isopropylmalate. (2R,3S)-3-Isopropylmalate <=> alpha-Isopropylmalate (R10170, EC 4.2.1.33). Catalysed by 3-isopropylmalate/(R)-2-methylmalate dehydratase large subunit: leuC; 3-isopropylmalate/(R)-2-methylmalate dehydratase small subunit: leuD.
- (2R,3S)-3-Isopropylmalate => 4-Methyl-2-oxopentanoate. (2R,3S)-3-Isopropylmalate + NAD+ <=> 4-Methyl-2-oxopentanoate + CO2 + NADH + H+ (R10052, EC 1.1.1.85). Catalysed by 3-isopropylmalate dehydrogenase: leuB.
- 4-Methyl-2-oxopentanoate => 3-Methylbutanoyl-CoA. 4-Methyl-2-oxopentanoate + CoA + NAD+ <=> 3-Methylbutanoyl-CoA + CO2 + NADH + H+ (R01651, EC 1.2.1.25). Catalysed by dihydrolipoyl dehydrogenase: lpdA.
- 2-(2'-Methylthio)ethylmalic acid <=> 3-(2'-Methylthio)ethylmalic acid (R08620, EC 4.2.1.170). Catalysed by 3-isopropylmalate/(R)-2-methylmalate dehydratase large subunit: leuC.
- 2-(3'-Methylthio)propylmalic acid <=> 3-(3'-Methylthio)propylmalic acid (R08624, EC 4.2.1.170). Catalysed by 3-isopropylmalate/(R)-2-methylmalate dehydratase large subunit: leuC.
- 2-(4'-Methylthio)butylmalic acid <=> 3-(4'-Methylthio)butylmalic acid (R08628, EC 4.2.1.170). Catalysed by 3-isopropylmalate/(R)-2-methylmalate dehydratase large subunit: leuC.
- 2-(5'-Methylthio)pentylmalic acid <=> 3-(5'-Methylthio)pentylmalic acid (R08634, EC 4.2.1.170). Catalysed by 3-isopropylmalate/(R)-2-methylmalate dehydratase large subunit: leuC.
- 2-(6'-Methylthio)hexylmalic acid <=> 3-(6'-Methylthio)hexylmalic acid (R08641, EC 4.2.1.170). Catalysed by 3-isopropylmalate/(R)-2-methylmalate dehydratase large subunit: leuC.
- 2-(7'-Methylthio)heptylmalic acid <=> 3-(7'-Methylthio)heptylmalic acid (R08645, EC 4.2.1.170). Catalysed by 3-isopropylmalate/(R)-2-methylmalate dehydratase large subunit: leuC.

## Modules complete in this genome
- Valine/isoleucine biosynthesis, pyruvate => valine / 2-oxobutanoate => isoleucine (M00019)
- Citrate cycle, first carbon oxidation, oxaloacetate => 2-oxoglutarate (M00010)
- Citrate cycle, second carbon oxidation, 2-oxoglutarate => oxaloacetate (M00011)
- Leucine biosynthesis, 2-oxoisovalerate => 2-oxoisocaproate (M00432)
